One subsystem of Shewanella_baltica_A7_bc53_testmultiplegenomes (TheMEMOLab/SalmonMicrobialGenomeAtlas_SMGA), a genome-scale metabolic model of Shewanella baltica: 34 reactions and 27 genes.
The model file names no subsystems; reactions are grouped by the subsystem or pathway that their identifiers have in BiGG, VMH, KEGG or MetaCyc, so a group may be only a fragment of its pathway.

reaction | equation | compartment | EC | gene rule | PMID
Acetyl CoA carbon dioxide ligase ADP forming | ATP + Bicarbonate + Acetyl-CoA -> H+ + ADP + Phosphate + Malonyl CoA | cytosol | 6.4.1.2 | (Shewanella_baltica_A7_bc53__testmultiplegenomes.RAST.CDS.3999 or Shewanella_baltica_A7_bc53__testmultiplegenomes.RAST.CDS.3998) or (Shewanella_baltica_A7_bc53__testmultiplegenomes.RAST.CDS.3999 or Shewanella_baltica_A7_bc53__testmultiplegenomes.RAST.CDS.3998) | -
Malonyl CoA acyl carrier protein S malonyltransferase | H+ + Malonyl CoA + ACP <-> CoA + Malonyl-[acyl-carrier protein] | cytosol | 2.3.1.39, 2.3.1.85, 2.3.1.86 | (Shewanella_baltica_A7_bc53__testmultiplegenomes.RAST.CDS.383 or Shewanella_baltica_A7_bc53__testmultiplegenomes.RAST.CDS.2991 or Shewanella_baltica_A7_bc53__testmultiplegenomes.RAST.CDS.382) or Shewanella_baltica_A7_bc53__testmultiplegenomes.RAST.CDS.2993 | -
Tetradecanoyl acyl carrier protein malonyl acyl carrier protein C acyltransferase decarboxylating | Myristoyl-ACP (n-C14:0ACP) + Malonyl-[acyl-carrier protein] -> CO2 + 3 Oxohexadecanoyl acp + ACP | cytosol | 2.3.1.179, 2.3.1.180, 2.3.1.41 | Shewanella_baltica_A7_bc53__testmultiplegenomes.RAST.CDS.1873 or Shewanella_baltica_A7_bc53__testmultiplegenomes.RAST.CDS.1780 or Shewanella_baltica_A7_bc53__testmultiplegenomes.RAST.CDS.367 or Shewanella_baltica_A7_bc53__testmultiplegenomes.RAST.CDS.2990 or Shewanella_baltica_A7_bc53__testmultiplegenomes.RAST.CDS.371 or Shewanella_baltica_A7_bc53__testmultiplegenomes.RAST.CDS.385 | -
3R 3 Hydroxypalmitoyl acyl carrier protein NADP plus oxidoreductase | NADP+ + 3R 3 Hydroxypalmitoyl acyl carrier protein <-> NADPH + 3 Oxohexadecanoyl acp | cytosol | 1.1.1.100, 2.3.1.85, 2.3.1.86 | (Shewanella_baltica_A7_bc53__testmultiplegenomes.RAST.CDS.368 or Shewanella_baltica_A7_bc53__testmultiplegenomes.RAST.CDS.369) or Shewanella_baltica_A7_bc53__testmultiplegenomes.RAST.CDS.2992 | -
acetyl CoA acyl carrier protein S acetyltransferase | Acetyl-CoA + ACP <-> CoA + Acetyl-ACP | cytosol | 2.3.1.179, 2.3.1.180, 2.3.1.38 | Shewanella_baltica_A7_bc53__testmultiplegenomes.RAST.CDS.383 or Shewanella_baltica_A7_bc53__testmultiplegenomes.RAST.CDS.2991 or Shewanella_baltica_A7_bc53__testmultiplegenomes.RAST.CDS.382 | -
Acyl acyl carrier protein malonyl acyl carrier protein C acyltransferase decarboxylating | Malonyl-[acyl-carrier protein] + Acetyl-ACP -> CO2 + Acetoacetyl-ACP + ACP | cytosol | 2.3.1.179, 2.3.1.180, 2.3.1.41 | Shewanella_baltica_A7_bc53__testmultiplegenomes.RAST.CDS.1873 or Shewanella_baltica_A7_bc53__testmultiplegenomes.RAST.CDS.1780 or Shewanella_baltica_A7_bc53__testmultiplegenomes.RAST.CDS.367 or Shewanella_baltica_A7_bc53__testmultiplegenomes.RAST.CDS.2990 or Shewanella_baltica_A7_bc53__testmultiplegenomes.RAST.CDS.371 or Shewanella_baltica_A7_bc53__testmultiplegenomes.RAST.CDS.385 | -
Acyl carrier protein acetyltransferase | H+ + CoA + Palmitoyl-ACP (n-C16:0ACP) <-> Palmitoyl-CoA (n-C16:0CoA) + ACP | cytosol | - | Shewanella_baltica_A7_bc53__testmultiplegenomes.RAST.CDS.2993 | -
3R 3 Hydroxybutanoyl acyl carrier protein NADP plus oxidoreductase | NADP+ + 3R 3 Hydroxybutanoyl acyl carrier protein <-> NADPH + Acetoacetyl-ACP | cytosol | 1.1.1.100, 2.3.1.85, 2.3.1.86 | (Shewanella_baltica_A7_bc53__testmultiplegenomes.RAST.CDS.368 or Shewanella_baltica_A7_bc53__testmultiplegenomes.RAST.CDS.369) or Shewanella_baltica_A7_bc53__testmultiplegenomes.RAST.CDS.2992 | -
dodecanoyl acyl carrier protein malonyl acyl carrier protein C acyltransferase decarboxylating | Dodecanoyl-ACP (n-C12:0ACP) + Malonyl-[acyl-carrier protein] -> CO2 + 3 Oxotetradecanoyl acyl carrier protein + ACP | cytosol | 2.3.1.179, 2.3.1.180, 2.3.1.41 | Shewanella_baltica_A7_bc53__testmultiplegenomes.RAST.CDS.1873 or Shewanella_baltica_A7_bc53__testmultiplegenomes.RAST.CDS.1780 or Shewanella_baltica_A7_bc53__testmultiplegenomes.RAST.CDS.2990 or Shewanella_baltica_A7_bc53__testmultiplegenomes.RAST.CDS.371 or Shewanella_baltica_A7_bc53__testmultiplegenomes.RAST.CDS.385 | -
3R 3 Hydroxytetradecanoyl acyl carrier protein NADP plus oxidoreductase | NADP+ + (R)-3-Hydroxytetradecanoyl-[acyl-carrier protein] <-> NADPH + 3 Oxotetradecanoyl acyl carrier protein | cytosol | 1.1.1.100, 2.3.1.85, 2.3.1.86 | Shewanella_baltica_A7_bc53__testmultiplegenomes.RAST.CDS.2992 | -
butyryl acyl carrier protein malonyl acyl carrier protein C acyltransferase decarboxylating | Butyryl-ACP (n-C4:0ACP) + Malonyl-[acyl-carrier protein] -> CO2 + 3 Oxohexanoyl acyl carrier protein + ACP | cytosol | 2.3.1.179, 2.3.1.180, 2.3.1.41 | Shewanella_baltica_A7_bc53__testmultiplegenomes.RAST.CDS.1873 or Shewanella_baltica_A7_bc53__testmultiplegenomes.RAST.CDS.1780 or Shewanella_baltica_A7_bc53__testmultiplegenomes.RAST.CDS.367 or Shewanella_baltica_A7_bc53__testmultiplegenomes.RAST.CDS.2990 or Shewanella_baltica_A7_bc53__testmultiplegenomes.RAST.CDS.371 or Shewanella_baltica_A7_bc53__testmultiplegenomes.RAST.CDS.385 | -
3R 3 Hydroxyhexanoyl acyl carrier protein NADP plus oxidoreductase | NADP+ + 3 Hydroxyhexanoyl acp <-> NADPH + 3 Oxohexanoyl acyl carrier protein | cytosol | 1.1.1.100, 2.3.1.85, 2.3.1.86 | (Shewanella_baltica_A7_bc53__testmultiplegenomes.RAST.CDS.368 or Shewanella_baltica_A7_bc53__testmultiplegenomes.RAST.CDS.369) or Shewanella_baltica_A7_bc53__testmultiplegenomes.RAST.CDS.2992 | -
Decanoyl acyl carrier protein malonyl acyl carrier protein C acyltransferase decarboxylating | Decanoyl-ACP (n-C10:0ACP) + Malonyl-[acyl-carrier protein] -> CO2 + 3 Oxododecanoyl acyl carrier protein + ACP | cytosol | 2.3.1.179, 2.3.1.180, 2.3.1.41 | Shewanella_baltica_A7_bc53__testmultiplegenomes.RAST.CDS.1873 or Shewanella_baltica_A7_bc53__testmultiplegenomes.RAST.CDS.1780 or Shewanella_baltica_A7_bc53__testmultiplegenomes.RAST.CDS.2990 or Shewanella_baltica_A7_bc53__testmultiplegenomes.RAST.CDS.371 or Shewanella_baltica_A7_bc53__testmultiplegenomes.RAST.CDS.385 | -
3R 3 Hydroxydodecanoyl acyl carrier protein NADP plus oxidoreductase | NADP+ + 3 Hydroxydodecanoyl acyl carrier protein <-> NADPH + 3 Oxododecanoyl acyl carrier protein | cytosol | 1.1.1.100, 2.3.1.85, 2.3.1.86 | Shewanella_baltica_A7_bc53__testmultiplegenomes.RAST.CDS.2992 | -
hexanoyl acyl carrier protein malonyl acyl carrier protein C acyltransferase decarboxylating | H+ + Hexanoyl-ACP (n-C6:0ACP) + Malonyl-[acyl-carrier protein] -> CO2 + 3 Oxooctanoyl acyl carrier protein + ACP | cytosol | 2.3.1.179, 2.3.1.180, 2.3.1.41 | Shewanella_baltica_A7_bc53__testmultiplegenomes.RAST.CDS.1873 or Shewanella_baltica_A7_bc53__testmultiplegenomes.RAST.CDS.1780 or Shewanella_baltica_A7_bc53__testmultiplegenomes.RAST.CDS.367 or Shewanella_baltica_A7_bc53__testmultiplegenomes.RAST.CDS.2990 or Shewanella_baltica_A7_bc53__testmultiplegenomes.RAST.CDS.371 or Shewanella_baltica_A7_bc53__testmultiplegenomes.RAST.CDS.385 | -
3R 3 Hydroxyoctanoyl acyl carrier protein NADP plus oxidoreductase | NADP+ + 3 Hydroxyoctanoyl acyl carrier protein <-> H+ + NADPH + 3 Oxooctanoyl acyl carrier protein | cytosol | 1.1.1.100, 2.3.1.85, 2.3.1.86 | (Shewanella_baltica_A7_bc53__testmultiplegenomes.RAST.CDS.369 or Shewanella_baltica_A7_bc53__testmultiplegenomes.RAST.CDS.368) or Shewanella_baltica_A7_bc53__testmultiplegenomes.RAST.CDS.2992 | -
FabH | Acetyl-CoA + Malonyl-[acyl-carrier protein] -> CO2 + CoA + Acetoacetyl-ACP | cytosol | 2.3.1.180 | Shewanella_baltica_A7_bc53__testmultiplegenomes.RAST.CDS.2994 or Shewanella_baltica_A7_bc53__testmultiplegenomes.RAST.CDS.1888 | -
Palmitate CoA ligase AMP forming | ATP + CoA + Hexadecanoate (n-C16:0) -> H+ + Diphosphate + AMP + Palmitoyl-CoA (n-C16:0CoA) | cytosol | 6.2.1.3 | Shewanella_baltica_A7_bc53__testmultiplegenomes.RAST.CDS.3762 or Shewanella_baltica_A7_bc53__testmultiplegenomes.RAST.CDS.1927 or Shewanella_baltica_A7_bc53__testmultiplegenomes.RAST.CDS.393 or Shewanella_baltica_A7_bc53__testmultiplegenomes.RAST.CDS.1928 or Shewanella_baltica_A7_bc53__testmultiplegenomes.RAST.CDS.84 or Shewanella_baltica_A7_bc53__testmultiplegenomes.RAST.CDS.2836 or Shewanella_baltica_A7_bc53__testmultiplegenomes.RAST.CDS.2837 | -
3R 3 Hydroxybutanoyl acyl carrier protein hydro lyase | 3R 3 Hydroxybutanoyl acyl carrier protein <-> H2O + But-2-enoyl-[acyl-carrier protein] | cytosol | 4.2.1.58 | Shewanella_baltica_A7_bc53__testmultiplegenomes.RAST.CDS.3259 or Shewanella_baltica_A7_bc53__testmultiplegenomes.RAST.CDS.1976 | -
Butyryl acyl carrier protein malonyl CoA C acyltransferasedecarboxylating oxoacyl and enoyl reducing | 2 H+ + NADH + But-2-enoyl-[acyl-carrier protein] -> NAD+ + Butyryl-ACP (n-C4:0ACP) | cytosol | 1.3.1.9, 2.3.1.86 | Shewanella_baltica_A7_bc53__testmultiplegenomes.RAST.CDS.3101 | -
3R 3 Hydroxybutanoyl acyl carrier protein hydro lyase | 3 Hydroxyhexanoyl acp <-> H2O + Trans Hex 2 enoyl acp | cytosol | 2.3.1.85, 2.3.1.86, 4.2.1.58 | Shewanella_baltica_A7_bc53__testmultiplegenomes.RAST.CDS.3259 or Shewanella_baltica_A7_bc53__testmultiplegenomes.RAST.CDS.1976 | -
Hexanoyl acyl carrier protein malonyl CoA C acyltransferasedecarboxylating oxoacyl and enoyl reducing | H+ + NADH + Trans Hex 2 enoyl acp -> NAD+ + Hexanoyl-ACP (n-C6:0ACP) | cytosol | 1.3.1.9, 2.3.1.86 | Shewanella_baltica_A7_bc53__testmultiplegenomes.RAST.CDS.3101 | -
3R 3 Hydroxybutanoyl acyl carrier protein hydro lyase | 3 Hydroxydodecanoyl acyl carrier protein <-> H2O + Trans Dodec 2 enoyl acyl carrier protein | cytosol | 2.3.1.85, 2.3.1.86, 4.2.1.58 | Shewanella_baltica_A7_bc53__testmultiplegenomes.RAST.CDS.3259 or Shewanella_baltica_A7_bc53__testmultiplegenomes.RAST.CDS.1976 | -
Dodecanoyl acyl carrier protein malonyl CoA C acyltransferasedecarboxylating oxoacyl and enoyl reducing | 2 H+ + NADH + Trans Dodec 2 enoyl acyl carrier protein -> NAD+ + Dodecanoyl-ACP (n-C12:0ACP) | cytosol | 1.3.1.9, 2.3.1.86 | Shewanella_baltica_A7_bc53__testmultiplegenomes.RAST.CDS.3101 | -
3R 3 Hydroxypalmitoyl acyl carrier protein hydro lyase | 3R 3 Hydroxypalmitoyl acyl carrier protein <-> H2O + Trans-Hexadec-2-enoyl-[acyl-carrier protein] | cytosol | 2.3.1.85, 2.3.1.86, 4.2.1.61 | Shewanella_baltica_A7_bc53__testmultiplegenomes.RAST.CDS.3259 or Shewanella_baltica_A7_bc53__testmultiplegenomes.RAST.CDS.1976 | -
Hexadecanoyl acyl carrier protein malonyl CoA C acyltransferasedecarboxylating oxoacyl and enoyl reducing | H+ + NADH + Trans-Hexadec-2-enoyl-[acyl-carrier protein] -> NAD+ + Palmitoyl-ACP (n-C16:0ACP) | cytosol | 1.3.1.9, 2.3.1.86 | Shewanella_baltica_A7_bc53__testmultiplegenomes.RAST.CDS.3101 | -
3R 3 Hydroxybutanoyl acyl carrier protein hydro lyase | 3R 3 Hydroxydecanoyl acyl carrier protein <-> H2O + H+ + Trans Dec 2 enoyl acyl carrier protein | cytosol | 2.3.1.85, 2.3.1.86, 4.2.1.58 | Shewanella_baltica_A7_bc53__testmultiplegenomes.RAST.CDS.1976 | -
Decanoyl acyl carrier protein malonyl CoA C acyltransferasedecarboxylating oxoacyl and enoyl reducing | 2 H+ + NADH + Trans Dec 2 enoyl acyl carrier protein -> NAD+ + Decanoyl-ACP (n-C10:0ACP) | cytosol | 1.3.1.9, 2.3.1.86 | Shewanella_baltica_A7_bc53__testmultiplegenomes.RAST.CDS.3101 | -
decenoyl acyl carrier protein delta2 trans delta3 cis isomerase | Trans Dec 2 enoyl acyl carrier protein <-> cis-3-Decenoyl-[acyl-carrier protein] | cytosol | 5.3.3.14 | Shewanella_baltica_A7_bc53__testmultiplegenomes.RAST.CDS.1976 or Shewanella_baltica_A7_bc53__testmultiplegenomes.RAST.CDS.1976 | -
3R 3 Hydroxybutanoyl acyl carrier protein hydro lyase | 3 Hydroxyoctanoyl acyl carrier protein <-> H2O + Trans Oct 2 enoyl acp | cytosol | 2.3.1.85, 2.3.1.86, 4.2.1.58 | Shewanella_baltica_A7_bc53__testmultiplegenomes.RAST.CDS.3259 or Shewanella_baltica_A7_bc53__testmultiplegenomes.RAST.CDS.1976 | -
Octanoyl acyl carrier protein malonyl CoA C acyltransferasedecarboxylating oxoacyl and enoyl reducing | H+ + NADH + Trans Oct 2 enoyl acp -> NAD+ + Octanoyl-ACP (n-C8:0ACP) | cytosol | 1.3.1.9, 2.3.1.86 | Shewanella_baltica_A7_bc53__testmultiplegenomes.RAST.CDS.3101 | -
3R 3 Hydroxypalmitoyl acyl carrier protein hydro lyase | (R)-3-Hydroxytetradecanoyl-[acyl-carrier protein] <-> H2O + Trans-Tetradec-2-enoyl-[acyl-carrier protein] | cytosol | 2.3.1.85, 2.3.1.86, 4.2.1.59 | Shewanella_baltica_A7_bc53__testmultiplegenomes.RAST.CDS.1976 | -
Tetradecanoyl acyl carrier protein malonyl CoA C acyltransferasedecarboxylating oxoacyl and enoyl reducing | 2 H+ + NADH + Trans-Tetradec-2-enoyl-[acyl-carrier protein] -> NAD+ + Myristoyl-ACP (n-C14:0ACP) | cytosol | 1.3.1.9, 2.3.1.86 | Shewanella_baltica_A7_bc53__testmultiplegenomes.RAST.CDS.3101 | -
3R 3 Hydroxydecanoyl acyl carrier protein NADP plus oxidoreductase | NADP+ + 3R 3 Hydroxydecanoyl acyl carrier protein <-> H+ + NADPH + 3 Oxodecanoyl acyl carrier protein | cytosol | 1.1.1.100, 2.3.1.85, 2.3.1.86 | (Shewanella_baltica_A7_bc53__testmultiplegenomes.RAST.CDS.369 or Shewanella_baltica_A7_bc53__testmultiplegenomes.RAST.CDS.368) or Shewanella_baltica_A7_bc53__testmultiplegenomes.RAST.CDS.2992 | -

Genes: Shewanella_baltica_A7_bc53__testmultiplegenomes.RAST.CDS.3999, Shewanella_baltica_A7_bc53__testmultiplegenomes.RAST.CDS.3998, Shewanella_baltica_A7_bc53__testmultiplegenomes.RAST.CDS.3762, Shewanella_baltica_A7_bc53__testmultiplegenomes.RAST.CDS.1927, Shewanella_baltica_A7_bc53__testmultiplegenomes.RAST.CDS.393, Shewanella_baltica_A7_bc53__testmultiplegenomes.RAST.CDS.1928, Shewanella_baltica_A7_bc53__testmultiplegenomes.RAST.CDS.84, Shewanella_baltica_A7_bc53__testmultiplegenomes.RAST.CDS.2836, Shewanella_baltica_A7_bc53__testmultiplegenomes.RAST.CDS.2837, Shewanella_baltica_A7_bc53__testmultiplegenomes.RAST.CDS.3101, Shewanella_baltica_A7_bc53__testmultiplegenomes.RAST.CDS.3259, Shewanella_baltica_A7_bc53__testmultiplegenomes.RAST.CDS.1976, Shewanella_baltica_A7_bc53__testmultiplegenomes.RAST.CDS.368, Shewanella_baltica_A7_bc53__testmultiplegenomes.RAST.CDS.369, Shewanella_baltica_A7_bc53__testmultiplegenomes.RAST.CDS.2992, Shewanella_baltica_A7_bc53__testmultiplegenomes.RAST.CDS.1873, Shewanella_baltica_A7_bc53__testmultiplegenomes.RAST.CDS.1780, Shewanella_baltica_A7_bc53__testmultiplegenomes.RAST.CDS.367, Shewanella_baltica_A7_bc53__testmultiplegenomes.RAST.CDS.2990, Shewanella_baltica_A7_bc53__testmultiplegenomes.RAST.CDS.371, Shewanella_baltica_A7_bc53__testmultiplegenomes.RAST.CDS.385, Shewanella_baltica_A7_bc53__testmultiplegenomes.RAST.CDS.383, Shewanella_baltica_A7_bc53__testmultiplegenomes.RAST.CDS.2991, Shewanella_baltica_A7_bc53__testmultiplegenomes.RAST.CDS.382, Shewanella_baltica_A7_bc53__testmultiplegenomes.RAST.CDS.2993, Shewanella_baltica_A7_bc53__testmultiplegenomes.RAST.CDS.2994, Shewanella_baltica_A7_bc53__testmultiplegenomes.RAST.CDS.1888

Subsystem: Fatty acid biosynthesis